Path2Models BMID000000142731: Pentose and glucuronate interconversions
Organism: Helicobacter pylori (strain India7)
2 reactions and 2 genes.
The model assigns no subsystems; reactions are grouped by the KEGG pathway of their KEGG reaction, so a group may be only a fragment of its pathway. Arrows are two-way because the pipeline did not curate directions.

1. D-Ribulose-5-phosphate 3-epimerase (MNXR4653_i), EC 5.1.3.1
   D-xylulose 5-phosphate(2-) <-> D-ribulose 5-phosphate(2-)  (intracellular)
   Genes: HPIN_07360

2. UTP:alpha-D-glucose-1-phosphate uridylyltransferase (MNXR37123_i), EC 2.7.7.9
   H(+) + diphosphate(3-) + UDP-D-glucose(2-) <-> H(+) + UTP (3-) + alpha-D-glucose 1-phosphate(2-)  (intracellular)
   Genes: HPIN_03410

Genes: HPIN_07360, HPIN_03410